Path2Models BMID000000141415: Thiamine metabolism
Organism: Vibrio harveyi (strain ATCC BAA-1116 / BB120)
13 reactions and 17 genes.
The model assigns no subsystems; reactions are grouped by the KEGG pathway of their KEGG reaction, so a group may be only a fragment of its pathway. Arrows are two-way because the pipeline did not curate directions.

1. Thiamin hydrolase (MNXR59331_i), EC 3.5.99.2
   H2O + Thiamine <-> H(+) + 4-amino-5-hydroxymethyl-2-methylpyrimidine + 5-(2-hydroxyethyl)-4-methylthiazole  (intracellular)
   Genes: VIBHAR_06842
   KEGG R02133

2. R03472 (MNXR15334_i)
   4-amino-5-hydroxymethyl-2-methylpyrimidine <-> 5-amino-1-(5-phosphonato-D-ribosyl)imidazol-3-ium  (intracellular)
   Genes: VIBHAR_00366
   KEGG R03472

3. ATP:4-amino-5-hydroxymethyl-2-methylpyrimidine 5-phosphotransferase (MNXR2985_i), EC 2.7.1.49
   H(+) + ADP + 4-amino-2-methyl-5-phosphonatomethylpyrimidine(2-) <-> ATP + 4-amino-5-hydroxymethyl-2-methylpyrimidine  (intracellular)
   Genes: VIBHAR_06838 or MetaCyc_GJCH_5824_MONOMER
   KEGG R03471

4. ATP:4-methyl-5-(2-hydroxyethyl)-thiazole 2-phosphotransferase (MNXR2946_i), EC 2.7.1.50
   H(+) + ADP + 4-methyl-5-(2-phosphonatooxyethyl)thiazole(2-) <-> ATP + 5-(2-hydroxyethyl)-4-methylthiazole  (intracellular)
   Genes: VIBHAR_06843 or MetaCyc_GJCH_5829_MONOMER
   KEGG R04448

5. L-cysteine:[ThiI] sulfurtransferase (MNXR48815_i), EC 2.8.1.7
   L-cysteine zwitterion + [Enzyme]-cysteine <-> L-alanine zwitterion + [Enzyme]-S-sulfanylcysteine  (intracellular)
   Genes: VIBHAR_01055
   KEGG R07460

6. R07461 (MNXR17315_i)
   [Enzyme]-S-sulfanylcysteine + C15813 <-> C15814  (intracellular)
   Genes: VIBHAR_01178
   KEGG R07461

7. ATP:4-amino-2-methyl-5-phosphomethylpyrimidine phosphotransferase (MNXR55840_i), EC 2.7.4.7
   2-Methyl-4-amino-5-hydroxymethylpyrimidine diphosphate + ADP <-> ATP + 4-amino-2-methyl-5-phosphonatomethylpyrimidine(2-)  (intracellular)
   Genes: VIBHAR_06838 or MetaCyc_GJCH_5824_MONOMER
   KEGG R04509

8. 2-methyl-4-amino-5-hydroxymethylpyrimidine-diphosphate:4-methyl-5-(2-phosphoethyl)-thiazole 2-methyl-4-aminopyridine-5-methenyltransferase (MNXR55960_i), EC 2.5.1.3
   H(+) + 2-Methyl-4-amino-5-hydroxymethylpyrimidine diphosphate + 4-methyl-5-(2-phosphonatooxyethyl)thiazole(2-) <-> diphosphate(3-) + thiamine(1+) monophosphate(2-)  (intracellular)
   Genes: VIBHAR_00365 or VIBHAR_06844 or MetaCyc_GJCH_5830_MONOMER or MetaCyc_GJCH_358_MONOMER
   KEGG R03223

9. ATP:[ThiS] adenylyltransferase (MNXR17314_i), EC 2.7.7.73
   diphosphate(3-) + C15813 <-> C15810 + ATP  (intracellular)
   Genes: VIBHAR_00364
   KEGG R07459

10. ATP:thiamin-phosphate phosphotransferase (MNXR55959_i), EC 2.7.4.16
   ATP + thiamine(1+) monophosphate(2-) <-> ADP + Thiamine diphosphate  (intracellular)
   Genes: VIBHAR_01171 or MetaCyc_GJCH_1162_MONOMER
   KEGG R00617

11. Thiamin diphosphate phosphohydrolase (MNXR55934_i), EC 3.6.1.15
   H2O + Thiamine diphosphate <-> H(+) + thiamine(1+) monophosphate(2-) + phosphate  (intracellular)
   Genes: VIBHAR_01171
   KEGG R00615

12. 1-Deoxy-D-xylulose-5-phosphate pyruvate-lyase (carboxylating) (MNXR1819_i), EC 2.2.1.7
   H(+) + pyruvate + D-glyceraldehyde 3-phosphate <-> CO(2) + 1-deoxy-D-xylulose 5-phosphate(2-)  (intracellular)
   Genes: VIBHAR_01173 or MetaCyc_GJCH_1164_MONOMER
   KEGG R05636

13. 2-(2-carboxy-4-methylthiazol-5-yl)ethyl phosphate isomerase (MNXR19154_i), EC 5.3.99.10
   2-(2-carboxy-4-methylthiazol-5-yl)ethyl phosphate <-> (R,Z)- 2-(2-carboxy-4-methylthiazol-5(2H)-ylidene)ethyl phosphate  (intracellular)
   KEGG R09977

Genes: VIBHAR_01171, MetaCyc_GJCH_1162_MONOMER, VIBHAR_06842, VIBHAR_01178, VIBHAR_01055, VIBHAR_00364, VIBHAR_00366, VIBHAR_06843, MetaCyc_GJCH_5829_MONOMER, VIBHAR_06838, MetaCyc_GJCH_5824_MONOMER, VIBHAR_00365, VIBHAR_06844, MetaCyc_GJCH_5830_MONOMER, MetaCyc_GJCH_358_MONOMER, VIBHAR_01173, MetaCyc_GJCH_1164_MONOMER